Gut microbiome atlas model msp_0266: Phenylalanine, tyrosine and tryptophan biosynthesis
Organism: Fusobacterium ulcerans (metagenomic species pangenome msp_0266)
12 reactions.
The model file names no subsystems; reactions are grouped by the subsystem or pathway that their identifiers have in BiGG, VMH, KEGG or MetaCyc, so a group may be only a fragment of its pathway.

1. L-Arogenate hydro-lyase (decarboxylating), EC 4.2.1.51, 4.2.1.91
   H+ + Pretyrosine → H2O + CO2 + L-Phenylalanine  (cytosol)

2. L-Aspartate:2-oxoglutarate aminotransferase, EC 2.6.1.57, 2.6.1.78
   Oxaloacetate + Pretyrosine ⇌ L-Aspartate + Prephenate  (cytosol)

3. Prephenate hydro-lyase (decarboxylating), EC 4.2.1.51, 4.2.1.91
   H+ + Prephenate → H2O + CO2 + Phenylpyruvate  (cytosol)

4. Prephenate:NAD+ oxidoreductase(decarboxylating), EC 1.3.1.12, 1.3.1.43, 1.3.1.52
   NAD + Prephenate → NADH + CO2 + p-hydroxyphenylpyruvate  (cytosol)

5. Phosphoenolpyruvate:D-erythrose-4-phosphate, EC 2.5.1.54, 4.1.2.15
   H2O + Phosphoenolpyruvate + D-Erythrose4-phosphate → Phosphate + H+ + DAHP  (cytosol)

6. 2-Dehydro-3-deoxy-D-arabino-heptonate 7-phosphate phosphate-lyase, EC 4.2.3.4, 4.6.1.3
   DAHP → Phosphate + H+ + 5-Dehydroquinate  (cytosol)

7. 3-Dehydroquinate hydro-lyase, EC 4.2.1.10
   5-Dehydroquinate → H2O + 3-Dehydroshikimate  (cytosol)

8. Shikimate:NADP+ 5-oxidoreductase, EC 1.1.1.25, 1.1.1.282
   NADP + Shikimate ⇌ NADPH + H+ + 3-Dehydroshikimate  (cytosol)

9. ATP:shikimate 3-phosphotransferase, EC 2.7.1.71
   ATP + Shikimate → ADP + 3-phosphoshikimate  (cytosol)

10. Phosphoenolpyruvate:3-phosphoshikimate, EC 2.5.1.19
   Phosphoenolpyruvate + 3-phosphoshikimate ⇌ Phosphate + H+ + 5-O--1-Carboxyvinyl-3-phosphoshikimate  (cytosol)

11. 5-O-(1-Carboxyvinyl)-3-phosphoshikimate phosphate-lyase, EC 4.2.3.5
   5-O--1-Carboxyvinyl-3-phosphoshikimate → Phosphate + H+ + Chorismate  (cytosol)

12. Chorismate pyruvatemutase, EC 5.4.99.5
   Chorismate → Prephenate  (cytosol)